KBase model GCF_000063605.1: Valine, leucine and isoleucine biosynthesis
Organism: Mycoplasmopsis agalactiae PG2
3 reactions.
The model file names no subsystems; reactions are grouped by the subsystem or pathway that their identifiers have in BiGG, VMH, KEGG or MetaCyc, so a group may be only a fragment of its pathway.

1. acetyl-CoA:3-methyl-2-oxobutanoate C-acetyltransferase (thioester-hydrolysing, carboxymethyl-forming), EC 2.3.3.13, 4.1.3.12
   H2O + Acetyl-CoA + 3-Methyl-2-oxobutanoate => CoA + H+ + 2-Isopropylmalate  (cytosol)

2. (R)-2,3-Dihydroxy-3-methylpentanoate hydro-lyase, EC 4.2.1.9
   2,3-Dihydroxy-3-methylvalerate => H2O + 3MOP  (cytosol)

3. L-Isoleucine:NAD+ oxidoreductase(deaminating), EC 1.4.1.9
   NADH + NH3 + H+ + 3MOP => H2O + NAD + L-Isoleucine  (cytosol)